One subsystem of iTT548 (Fxe/biomodels), a genome-scale metabolic model of an organism or community that the file does not name: 12 reactions and 13 genes.

1. acetyl-CoA C-acetyltransferase, EC 2.3.1.9
   2 Acetyl-CoA -> Coenzyme A (CoA) + Acetoacetyl-CoA  (cytoplasm)
   Genes: TTC0191 or TTC0330

2. (R)-3-Hydroxybutanoyl-CoA:NADP+ oxidoreductase, EC 1.1.1.157
   Hydron + Reduced nicotinamide adenine dinucleotide phosphate (NADPH) + Acetoacetyl-CoA <-> Nicotinamide adenine dinucleotide phosphate (NADP) + (R)-3-Hydroxybutanoyl-CoA  (cytoplasm)
   Genes: TTC0898

3. Acyltransferase, EC 2.3.1.-
   2 (R)-3-Hydroxybutanoyl-CoA -> 2 Coenzyme A (CoA) + Polyhydroxybutyrate  (cytoplasm)

4. fatty acid synthesis; lumped
   4 Hydron + 2 Acetyl-CoA + 4 Reduced nicotinamide adenine dinucleotide phosphate (NADPH) + (R)-3-Hydroxybutanoyl-CoA <-> 2 H2O + 2 Coenzyme A (CoA) + 4 Nicotinamide adenine dinucleotide phosphate (NADP) + (S)-3-Hydroxyoctanoyl-CoA  (cytoplasm)
   Genes: (TTC0049 or TTC0045) and (TTC0045 or (TTC0049 or TTC0343)) and (TTC0047 or TTC0394) and TTC1463 and TTC0048 and TTC1678

5. fatty acid synthesis; lumped
   2 Hydron + Acetyl-CoA + 2 Reduced nicotinamide adenine dinucleotide phosphate (NADPH) + (S)-3-Hydroxyoctanoyl-CoA <-> H2O + Coenzyme A (CoA) + 2 Nicotinamide adenine dinucleotide phosphate (NADP) + (S)-3-Hydroxydecanoyl-CoA  (cytoplasm)
   Genes: (TTC0049 or TTC0045) and (TTC0045 or (TTC0049 or TTC0343)) and (TTC0047 or TTC0394) and TTC1463 and TTC0048 and TTC1678

6. fatty acid synthesis; lumped
   2 Hydron + Acetyl-CoA + 2 Reduced nicotinamide adenine dinucleotide phosphate (NADPH) + (S)-3-Hydroxydecanoyl-CoA <-> H2O + Coenzyme A (CoA) + 2 Nicotinamide adenine dinucleotide phosphate (NADP) + (S)-3-Hydroxydodecanoyl-CoA  (cytoplasm)
   Genes: (TTC0049 or TTC0045) and (TTC0045 or (TTC0049 or TTC0343)) and (TTC0047 or TTC0394) and TTC1463 and TTC0048 and TTC1678

7. Acyltransferase
   2 (S)-3-Hydroxydodecanoyl-CoA -> 2 Coenzyme A (CoA) + Polyhydodroxydecanoate  (cytoplasm)

8. Acyltransferase
   2 (S)-3-Hydroxydecanoyl-CoA -> 2 Coenzyme A (CoA) + Polyhydroxydecanoate  (cytoplasm)

9. Acyltransferase
   2 (S)-3-Hydroxyoctanoyl-CoA -> 2 Coenzyme A (CoA) + Polyhydroxyoctanoate  (cytoplasm)

10. beta-ketothiolase
   Acetyl-CoA + Propanoyl-CoA -> Coenzyme A (CoA) + beta-ketovaleryl-CoA  (cytoplasm)
   Genes: TTC0191 or TTC0330 or TTC0525 or TTC0623

11. (R)-3-Hydroxybutanoyl-CoA:NADP+ oxidoreductase
   3 Hydron + Reduced nicotinamide adenine dinucleotide phosphate (NADPH) + beta-ketovaleryl-CoA <-> Nicotinamide adenine dinucleotide phosphate (NADP) + (R)-3-hydroxyvaleryl-CoA  (cytoplasm)
   Genes: TTC0898

12. Acyltransferase
   2 (R)-3-hydroxyvaleryl-CoA -> Coenzyme A (CoA) + Polyhydroxyvalerate  (cytoplasm)

Genes: TTC0191, TTC0330, TTC0898, TTC0525, TTC0623, TTC0049, TTC0045, TTC0343, TTC0047, TTC0394, TTC1463, TTC0048, TTC1678

Subsystem: Butanoate metabolism